One subsystem of azospira_genomic (mishakula-group/community_sampling), a genome-scale metabolic model of an organism or community that the file does not name: 13 reactions and 2 genes.
The model file names no subsystems; reactions are grouped by the subsystem or pathway that their identifiers have in BiGG, VMH, KEGG or MetaCyc, so a group may be only a fragment of its pathway.

reaction | equation | compartment | EC | gene rule | PMID
Adenosine 5'-monophosphate phosphohydrolase | H2O0 [oryzae_c] + AMP0 [oryzae_c] + 0.01 oryzae_NTD7_oryzae_c upper bound [fraction_reaction] -> Phosphate0 [oryzae_c] + Adenosine0 [oryzae_c] | several | 3.1.3.5 | oryzae_NC_016616_1_2076462_2077214 | -
Uridine 5'-monophosphate phosphohydrolase | H2O0 [oryzae_c] + UMP0 [oryzae_c] + 0.01 oryzae_NTD2_oryzae_c upper bound [fraction_reaction] -> Phosphate0 [oryzae_c] + Uridine0 [oryzae_c] | several | 3.1.3.5 | oryzae_NC_016616_1_2076462_2077214 | -
Inosine 5'-monophosphate phosphohydrolase | H2O0 [oryzae_c] + IMP0 [oryzae_c] + 0.01 oryzae_NTD11_oryzae_c upper bound [fraction_reaction] -> Phosphate0 [oryzae_c] + Inosine0 [oryzae_c] | several | 3.1.3.5 | oryzae_NC_016616_1_2076462_2077214 | -
IMP:NAD+ oxidoreductase | H2O0 [oryzae_c] + NAD0 [oryzae_c] + IMP0 [oryzae_c] + 0.01 oryzae_IMPD_oryzae_c upper bound [fraction_reaction] <-> H+0 [oryzae_c] + NADH0 [oryzae_c] + XMP0 [oryzae_c] + 0.01 oryzae_IMPD_oryzae_c lower bound [fraction_reaction] | several | 1.1.1.205, 1.2.1.14 | oryzae_NC_016616_1_2825531_2824086 | -
6-thioinosine 5'-monophosphate:NAD+ oxidoreductase | H2O0 [oryzae_c] + NAD0 [oryzae_c] + 6-Thioinosine 5'-monophosphate0 [oryzae_c] + 0.01 oryzae__6TINS5MPOR_oryzae_c upper bound [fraction_reaction] <-> H+0 [oryzae_c] + NADH0 [oryzae_c] + 6-Thioxanthine 5'-monophosphate0 [oryzae_c] + 0.01 oryzae__6TINS5MPOR_oryzae_c lower bound [fraction_reaction] | several | 1.1.1.205, 1.2.1.14 | oryzae_NC_016616_1_2825531_2824086 | -
Xanthosine 5'-phosphate phosphohydrolase | H2O0 [oryzae_c] + XMP0 [oryzae_c] + 0.01 oryzae_NTD10_oryzae_c upper bound [fraction_reaction] -> Phosphate0 [oryzae_c] + Xanthosine0 [oryzae_c] | several | 3.1.3.5 | oryzae_NC_016616_1_2076462_2077214 | -
Guanosine 5'-monophosphate phosphohydrolase | H2O0 [oryzae_c] + GMP0 [oryzae_c] + 0.01 oryzae_GMP5N_oryzae_c upper bound [fraction_reaction] -> Phosphate0 [oryzae_c] + Guanosine0 [oryzae_c] | several | 3.1.3.5 | oryzae_NC_016616_1_2076462_2077214 | -
2'-Deoxyguanosine 5'-monophosphate phosphohydrolase | H2O0 [oryzae_c] + dGMP0 [oryzae_c] + 0.01 oryzae_NTD8_oryzae_c upper bound [fraction_reaction] -> Phosphate0 [oryzae_c] + Deoxyguanosine0 [oryzae_c] | several | 3.1.3.5 | oryzae_NC_016616_1_2076462_2077214 | -
2'-Deoxyadenosine 5'-monophosphate phosphohydrolase | H2O0 [oryzae_c] + dAMP0 [oryzae_c] + 0.01 oryzae_NTD6_oryzae_c upper bound [fraction_reaction] -> Phosphate0 [oryzae_c] + Deoxyadenosine0 [oryzae_c] | several | 3.1.3.5 | oryzae_NC_016616_1_2076462_2077214 | -
2'-Deoxyuridine 5'-monophosphate phosphohydrolase | H2O0 [oryzae_c] + dUMP0 [oryzae_c] + 0.01 oryzae_NTD1_oryzae_c upper bound [fraction_reaction] -> Phosphate0 [oryzae_c] + Deoxyuridine0 [oryzae_c] | several | 3.1.3.5 | oryzae_NC_016616_1_2076462_2077214 | -
Nicotinamide ribonucleotide phosphohydrolase | H2O0 [oryzae_c] + Nicotinamide ribonucleotide0 [oryzae_c] + 0.01 oryzae_NMNHYD_oryzae_c upper bound [fraction_reaction] -> Phosphate0 [oryzae_c] + N-Ribosylnicotinamide0 [oryzae_c] | several | 3.1.3.5 | oryzae_NC_016616_1_2076462_2077214 | -
Nicotinate D-ribonucleotide phosphohydrolase | H2O0 [oryzae_c] + Nicotinate ribonucleotide0 [oryzae_c] + 0.01 oryzae_NT5C_oryzae_c upper bound [fraction_reaction] -> Phosphate0 [oryzae_c] + Nicotinate D-ribonucleoside0 [oryzae_c] | several | 3.1.3.5 | oryzae_NC_016616_1_2076462_2077214 | -
5'-nucleotidase (dIMP) (periplasm) | H2O0 [oryzae_c] + dIMP0 [oryzae_c] + 0.01 oryzae_rxn09010_oryzae_c0_oryzae_c upper bound [fraction_reaction] -> Phosphate0 [oryzae_c] + Deoxyinosine0 [oryzae_c] | several | 3.1.3.5 | oryzae_NC_016616_1_2076462_2077214 | -

Genes: oryzae_NC_016616_1_2076462_2077214, oryzae_NC_016616_1_2825531_2824086

Subsystem: adenosine nucleotides degradation I